Pyruvate metabolism in Hungatella hathewayi DSM 13479
Subsystem of Clostridium hathewayi DSM 13479 (cgj-tang/MAMBO_MCMC_run), a genome-scale metabolic model of Hungatella hathewayi DSM 13479. It holds 11 reactions and 33 genes.
The model file names no subsystems; reactions are grouped by the subsystem or pathway that their identifiers have in BiGG, VMH, KEGG or MetaCyc, so a group may be only a fragment of its pathway.

reaction | equation | compartment | EC | gene rule | PMID
ACKr: acetate kinase | acetate + ATP <-> Acetyl phosphate + ADP | cytosol | 2.7.2.1 | g.26553.CDS.3091 | -
PTAr: phosphotransacetylase | Acetyl-CoA + phosphate <-> Acetyl phosphate + CoA | cytosol | 2.3.1.8 | - | -
ALCD2x: alcohol dehydrogenase (ethanol) | ethanol + NAD+ <-> acetaldehyde + H+ + NADH | cytosol | 1.1.1.1 | g.26553.CDS.4806 or g.26553.CDS.1907 or g.26553.CDS.4394 or g.26553.CDS.4616 or g.26553.CDS.2998 or g.26553.CDS.3783 or g.26553.CDS.3423 or g.26553.CDS.1792 or g.26553.CDS.2998 or g.26553.CDS.3423 or g.26553.CDS.3783 or g.26553.CDS.1792 or g.26553.CDS.4806 or g.26553.CDS.1907 or g.26553.CDS.4616 or g.26553.CDS.4394 | -
ACALD: acetaldehyde dehydrogenase (acetylating) | acetaldehyde + CoA + NAD+ <-> Acetyl-CoA + H+ + NADH | cytosol | 1.2.1.10 | g.26553.CDS.3783 or g.26553.CDS.4616 | -
ACCOACL: Acetyl-CoA:carbon-dioxide ligase (ADP-forming) | Acetyl-CoA + Carboxybiotin-carboxyl-carrier protein -> Holocarboxylase (biotin covalent bound to Lys residue of apoC) + Malonyl-CoA | cytosol | 6.4.1.2 | (g.26553.CDS.3621 or g.26553.CDS.963 or g.26553.CDS.1039) and (g.26553.CDS.963 or g.26553.CDS.3621) | -
POR4: Pyruvate-flavodoxin oxidoreductase (EC 1.2.7.-) | Acetyl-CoA + CO2 + Reduced ferredoxin <-> CoA + Oxidized ferredoxin + H+ + pyruvate | cytosol | 1.2.7.1 | g.26553.CDS.4987 | -
L_LACDr: L-Lactate dehydrogenase, reversible | 2 Ferricytochrome c + (S)-lactate <-> 2 Ferrocytochrome C + 2 H+ + pyruvate | cytosol | 1.1.2.3 | g.26553.CDS.4388 or g.26553.CDS.1972 | -
PFL: pyruvate formate lyase | CoA + pyruvate -> Acetyl-CoA + Formate | cytosol | 2.3.1.54 | g.26553.CDS.2637 or g.26553.CDS.2420 or g.26553.CDS.3597 or g.26553.CDS.113 or g.26553.CDS.171 or g.26553.CDS.5743 or g.26553.CDS.5237 or g.26553.CDS.175 or g.26553.CDS.2124 or g.26553.CDS.2703 or g.26553.CDS.3716 | -
LCAR2: Lactaldehyde reductase (glycolaldehyde) | glycolaldehyde + H+ + NADH <-> 1,2-Ethanediol + NAD+ | cytosol | - | g.26553.CDS.3443 | -
OAADC: oxaloacetate decarboxylase | H+ + Oxaloacetate -> CO2 + pyruvate | cytosol | 1.1.1.38, 1.1.1.40, 4.1.1.3 | g.26553.CDS.3070 or g.26553.CDS.1445 or g.26553.CDS.3466 or g.26553.CDS.146 | -
PPIACPT: Pyrophosphate:acetate phosphotransferase | acetate + Diphosphate -> Acetyl phosphate + phosphate | cytosol | - | g.26553.CDS.5884 or g.26553.CDS.6133 | -